A KEGG organism pathway
Organism: Sporosarcina trichiuri (Prokaryotes > Bacteria > Bacilli > Sporosarcina)
Derived from the reference map by orthology, which does not show that the pathway is active here.
Only part of this genome's gene assignments is listed here. (part 3 of 3)

Further reactions
D-Ribose 5-phosphate + D-Glyceraldehyde 3-phosphate + L-Glutamine <=> Pyridoxal phosphate. D-Ribose 5-phosphate + D-Glyceraldehyde 3-phosphate + L-Glutamine <=> Pyridoxal phosphate + L-Glutamate + 3 H2O + Orthophosphate (R10089, EC 4.3.3.6). Catalysed by pyridoxal 5'-phosphate synthase pdxS subunit: pdxS (QWT68_14390).
2-Oxoadipate <=> Glutaryl-CoA. 2-Oxoadipate + CoA + NAD+ <=> Glutaryl-CoA + CO2 + NADH + H+ (R01933, EC 1.2.1.-). Catalysed by dihydrolipoyl dehydrogenase: lpdA; 2-oxoglutarate dehydrogenase E2 component (dihydrolipoamide succinyltransferase): odhB.
4,4'-Diaponeurosporenic acid <=> Glucosyl-4,4'-diaponeurosporenoate (R07655, EC 2.4.1.-). Catalysed by 4,4'-diaponeurosporenoate glycosyltransferase: QWT68_03915.
Malonyl-[acyl-carrier protein] + Hexadecanoyl-[acp] <=> 3-Oxostearoyl-[acp]. Hexadecanoyl-[acp] + Malonyl-[acyl-carrier protein] <=> 3-Oxostearoyl-[acp] + Acyl-carrier protein + CO2 (R07762, EC 2.3.1.179). Catalysed by 3-oxoacyl-[acyl-carrier-protein] synthase II: fabF.
(3R)-3-Hydroxyoctadecanoyl-[acyl-carrier protein] <=> (2E)-Octadecenoyl-[acp]. (3R)-3-Hydroxyoctadecanoyl-[acyl-carrier protein] <=> (2E)-Octadecenoyl-[acp] + H2O (R07764, EC 2.3.1.-, 4.2.1.-). Catalysed by 3-hydroxyacyl-[acyl-carrier-protein] dehydratase: fabZ.
Retinol <=> Retinal. Retinol + NAD+ <=> Retinal + NADH + H+ (R02124, EC 1.1.1.1). Catalysed by S-(hydroxymethyl)glutathione dehydrogenase / alcohol dehydrogenase: QWT68_00605.
CoA <=> Acyl-carrier protein. CoA + Apo-[acyl-carrier protein] <=> Adenosine 3',5'-bisphosphate + Acyl-carrier protein (R01625, EC 2.7.8.7). Catalysed by holo-[acyl-carrier protein] synthase: acpS (QWT68_14160).
L-Glutamate <=> D-Glutamate (R00260, EC 5.1.1.3). Catalysed by glutamate racemase: murI (QWT68_03420).
L-Glutamate <=> (S)-1-Pyrroline-5-carboxylate. (S)-1-Pyrroline-5-carboxylate + NAD+ + 2 H2O <=> L-Glutamate + NADH + H+ (R00707, EC 1.2.1.88). Catalysed by 1-pyrroline-5-carboxylate dehydrogenase: pruA.
L-erythro-4-Hydroxyglutamate <=> L-1-Pyrroline-3-hydroxy-5-carboxylate. L-1-Pyrroline-3-hydroxy-5-carboxylate + NAD+ + 2 H2O <=> L-erythro-4-Hydroxyglutamate + NADH + H+ (R04444, EC 1.2.1.88). Catalysed by 1-pyrroline-5-carboxylate dehydrogenase: pruA.
L-erythro-4-Hydroxyglutamate <=> L-1-Pyrroline-3-hydroxy-5-carboxylate. L-1-Pyrroline-3-hydroxy-5-carboxylate + NADP+ + 2 H2O <=> L-erythro-4-Hydroxyglutamate + NADPH + H+ (R04445, EC 1.2.1.88). Catalysed by 1-pyrroline-5-carboxylate dehydrogenase: pruA.
L-erythro-4-Hydroxyglutamate <=> L-4-Hydroxyglutamate semialdehyde. L-erythro-4-Hydroxyglutamate + NADH + H+ <=> L-4-Hydroxyglutamate semialdehyde + NAD+ + H2O (R05051, EC 1.2.1.88). Catalysed by 1-pyrroline-5-carboxylate dehydrogenase: pruA.
(4R)-4-Hydroxy-2-oxoglutarate <=> L-erythro-4-Hydroxyglutamate. D-Aspartate + (4R)-4-Hydroxy-2-oxoglutarate <=> Oxaloacetate + L-erythro-4-Hydroxyglutamate (R05053, EC 2.6.1.21). Catalysed by D-alanine transaminase: dat (QWT68_02835).
Pyridoxine <=> Pyridoxine phosphate. ATP + Pyridoxine <=> ADP + Pyridoxine phosphate (R01909, EC 2.7.1.35). Catalysed by pyridoxine kinase: QWT68_03545, thiD (QWT68_10830).
Carbamoyl phosphate + Oxamate <=> Oxalureate. Carbamoyl phosphate + Oxamate <=> Orthophosphate + Oxalureate (R02937, EC 2.1.3.5). Catalysed by oxamate carbamoyltransferase subunit AllF: fdrA (QWT68_12580).
Acetate <=> Acetyl adenylate. ATP + Acetate <=> Diphosphate + Acetyl adenylate (R00316, EC 6.2.1.1). Catalysed by acetyl-CoA synthetase: QWT68_02980.
Acetyl adenylate <=> Acetyl-CoA. Acetyl adenylate + CoA <=> AMP + Acetyl-CoA (R00236, EC 6.2.1.1). Catalysed by acetyl-CoA synthetase: QWT68_02980.
Acetaldehyde <=> Acetate. Acetaldehyde + NADP+ + H2O <=> Acetate + NADPH + H+ (R00711, EC 1.2.1.-). Catalysed by aldehyde dehydrogenase: QWT68_13080.
Pyruvate <=> (R)-Lactate. (R)-Lactate + 2 Ferricytochrome c <=> Pyruvate + 2 Ferrocytochrome c + 2 H+ (R00197, EC 1.1.2.4). Catalysed by D-lactate dehydrogenase (cytochrome): QWT68_12830.
Pyruvate <=> Acetyl-CoA. Pyruvate + CoA + NAD+ <=> Acetyl-CoA + CO2 + NADH + H+ (R00209, EC 1.2.1.104). Catalysed by pyruvate dehydrogenase E1 component subunit alpha: pdhA (QWT68_07740); pyruvate dehydrogenase E1 component subunit beta: QWT68_07735; dihydrolipoyl dehydrogenase: lpdA; pyruvate dehydrogenase E2 component (dihydrolipoyllysine-residue acetyltransferase): QWT68_07730.
Pyruvate <=> L-Cysteine. L-Cysteine + H2O <=> Hydrogen sulfide + Pyruvate + Ammonia (R00782, EC 4.4.1.13). Catalysed by cysteine-S-conjugate beta-lyase: QWT68_02045, QWT68_03910.
L-Cystine <=> Thiocysteine. L-Cystine + H2O <=> Pyruvate + Ammonia + Thiocysteine (R02408, EC 4.4.1.13). Catalysed by cysteine-S-conjugate beta-lyase: QWT68_02045, QWT68_03910.
Pyruvate <=> D-Alanine. D-Alanine + 2-Oxoglutarate <=> Pyruvate + D-Glutamate (R01148, EC 2.6.1.21). Catalysed by D-alanine transaminase: dat.
Pyruvate <=> D-Alanine. D-Amino acid + Pyruvate <=> 2-Oxo acid + D-Alanine (R01344, EC 2.6.1.21). Catalysed by D-alanine transaminase: dat.
Phosphoenolpyruvate <=> Pyruvate. Nucleoside triphosphate + Pyruvate <=> NDP + Phosphoenolpyruvate (R02320, EC 2.7.1.40). Catalysed by pyruvate kinase: pyk.
L-Threonine O-3-phosphate <=> D-1-Aminopropan-2-ol O-phosphate. L-Threonine O-3-phosphate <=> D-1-Aminopropan-2-ol O-phosphate + CO2 (R06530, EC 4.1.1.81). Catalysed by threonine-phosphate decarboxylase: cobD (QWT68_10685).
2-Oxoglutarate <=> Succinyl-CoA. 2-Oxoglutarate + CoA + NAD+ <=> Succinyl-CoA + CO2 + NADH + H+ (R08549, EC 1.2.1.105). Catalysed by dihydrolipoyl dehydrogenase: lpdA; 2-oxoglutarate dehydrogenase E2 component (dihydrolipoamide succinyltransferase): odhB.
2-Methylpropanoyl-CoA <=> 2-Methylprop-2-enoyl-CoA. 2-Methylpropanoyl-CoA + Acceptor <=> 2-Methylprop-2-enoyl-CoA + Reduced acceptor (R02661, EC 1.3.8.1). Catalysed by butyryl-CoA dehydrogenase: QWT68_10630.
D-Phenylalanine <=> Phenylpyruvate. D-Phenylalanine + 2-Oxoglutarate <=> Phenylpyruvate + D-Glutamate (R01582, EC 2.6.1.21). Catalysed by D-alanine transaminase: dat.
Itaconate <=> Itaconyl-CoA. ATP + Itaconate + CoA <=> ADP + Orthophosphate + Itaconyl-CoA (R02404, EC 6.2.1.5). Catalysed by succinyl-CoA synthetase alpha subunit: sucD; succinyl-CoA synthetase beta subunit: sucC.
Glycerone phosphate <=> Methylglyoxal. Glycerone phosphate <=> Methylglyoxal + Orthophosphate (R01016, EC 4.2.3.3). Catalysed by methylglyoxal synthase: mgsA (QWT68_01455).
GTP <=> Guanosine 3'-diphosphate 5'-triphosphate. ATP + GTP <=> AMP + Guanosine 3'-diphosphate 5'-triphosphate (R00429, EC 2.7.6.5). Catalysed by GTP diphosphokinase / guanosine-3',5'-bis(diphosphate) 3'-diphosphatase: QWT68_04275.
Guanosine 3',5'-bis(diphosphate) <=> GDP. Guanosine 3',5'-bis(diphosphate) + H2O <=> GDP + Diphosphate (R00336, EC 3.1.7.2). Catalysed by GTP diphosphokinase / guanosine-3',5'-bis(diphosphate) 3'-diphosphatase: QWT68_04275.
GDP <=> GTP. GTP + Pyruvate <=> GDP + Phosphoenolpyruvate (R00430, EC 2.7.1.40). Catalysed by pyruvate kinase: pyk.
Guanine <=> GMP. GMP + Diphosphate <=> Guanine + 5-Phospho-alpha-D-ribose 1-diphosphate (R01229, EC 2.4.2.8). Catalysed by hypoxanthine phosphoribosyltransferase: hpt (QWT68_11700).
Xanthine <=> Xanthosine 5'-phosphate. Xanthosine 5'-phosphate + Diphosphate <=> Xanthine + 5-Phospho-alpha-D-ribose 1-diphosphate (R02142, EC 2.4.2.8). Catalysed by hypoxanthine phosphoribosyltransferase: hpt.
Xanthosine <=> Xanthine. Xanthosine + Orthophosphate <=> Xanthine + alpha-D-Ribose 1-phosphate (R02297, EC 2.4.2.1). Catalysed by purine-nucleoside phosphorylase: deoD.
Deoxyguanosine <=> Guanine. Deoxyguanosine + Orthophosphate <=> Guanine + 2-Deoxy-D-ribose 1-phosphate (R01969, EC 2.4.2.1). Catalysed by purine-nucleoside phosphorylase: deoD.
Tetrahydrofolate <=> 10-Formyltetrahydrofolate. L-Methionyl-tRNA + 10-Formyltetrahydrofolate <=> Tetrahydrofolate + N-Formylmethionyl-tRNA (R03940, EC 2.1.2.9). Catalysed by methionyl-tRNA formyltransferase: fmt (QWT68_07310).
Adenosine <=> Adenine. Adenosine + Orthophosphate <=> Adenine + alpha-D-Ribose 1-phosphate (R01561, EC 2.4.2.1). Catalysed by purine-nucleoside phosphorylase: deoD; purine-nucleoside/S-methyl-5'-thioadenosine phosphorylase / adenosine deaminase: pgeF.
dATP <=> dADP. dATP + Pyruvate <=> dADP + Phosphoenolpyruvate (R01138, EC 2.7.1.40). Catalysed by pyruvate kinase: pyk.
Deoxyadenosine <=> Adenine. Deoxyadenosine + Orthophosphate <=> Adenine + 2-Deoxy-D-ribose 1-phosphate (R02557, EC 2.4.2.1). Catalysed by purine-nucleoside phosphorylase: deoD.
dAMP <=> Deoxyadenosine. ATP + Deoxyadenosine <=> ADP + dAMP (R02089, EC 2.7.1.76). Catalysed by deoxyadenosine/deoxycytidine kinase: QWT68_12010.
Hypoxanthine <=> Deoxyinosine. Deoxyinosine + Orthophosphate <=> Hypoxanthine + 2-Deoxy-D-ribose 1-phosphate (R02748, EC 2.4.2.1). Catalysed by purine-nucleoside phosphorylase: deoD.
IMP <=> Hypoxanthine. IMP + Diphosphate <=> Hypoxanthine + 5-Phospho-alpha-D-ribose 1-diphosphate (R01132, EC 2.4.2.8). Catalysed by hypoxanthine phosphoribosyltransferase: hpt.
IMP <=> GMP. IMP + Ammonia + NADP+ <=> GMP + NADPH + H+ (R01134, EC 1.7.1.7). Catalysed by GMP reductase: guaC (QWT68_12765).
Dimethylallyl diphosphate <=> tRNA containing 6-isopentenyladenosine. Dimethylallyl diphosphate + tRNA adenine <=> Diphosphate + tRNA containing 6-isopentenyladenosine (R01122, EC 2.5.1.75). Catalysed by tRNA dimethylallyltransferase: miaA (QWT68_06675).
D-Fructose 1-phosphate <=> Glycerone phosphate. D-Fructose 1-phosphate <=> Glycerone phosphate + D-Glyceraldehyde (R02568, EC 4.1.2.13). Catalysed by fructose-bisphosphate aldolase, class I: QWT68_14385.
D-Fructose 1-phosphate <=> D-Fructose 1,6-bisphosphate. ATP + D-Fructose 1-phosphate <=> ADP + D-Fructose 1,6-bisphosphate (R13203, EC 2.7.1.56). Catalysed by 1-phosphofructokinase: pfkB (QWT68_15165).
D-Fructose <=> D-Fructose 1-phosphate. Protein N(pi)-phospho-L-histidine + D-Fructose <=> Protein histidine + D-Fructose 1-phosphate (R03232, EC 2.7.1.202). Catalysed by fructose PTS system EIIBC or EIIC component: QWT68_15160.
alpha-D-Glucose 6-phosphate <=> alpha-D-Glucose. Protein N(pi)-phospho-L-histidine + D-Glucose <=> Protein histidine + alpha-D-Glucose 6-phosphate (R02738, EC 2.7.1.199). Catalysed by sugar PTS system EIIA component: QWT68_12790.
CMP <=> Cytidine. ATP + Cytidine <=> ADP + CMP (R00513, EC 2.7.1.48). Catalysed by uridine kinase: udk (QWT68_06010).
CMP <=> Cytidine. UTP + Cytidine <=> UDP + CMP (R00516). Catalysed by uridine kinase: udk.
CMP <=> Cytidine. GTP + Cytidine <=> GDP + CMP (R00517, EC 2.7.1.48). Catalysed by uridine kinase: udk.
CMP <=> Cytidine. dATP + Cytidine <=> dADP + CMP (R01548). Catalysed by uridine kinase: udk.
CMP <=> Cytidine. dGTP + Cytidine <=> dGDP + CMP (R02091). Catalysed by uridine kinase: udk.
CMP <=> Cytidine. dCTP + Cytidine <=> dCDP + CMP (R02371). Catalysed by uridine kinase: udk.
CMP <=> Cytidine. dUTP + Cytidine <=> dUDP + CMP (R02372). Catalysed by uridine kinase: udk.
CDP <=> CMP. ATP + CMP <=> ADP + CDP (R00512, EC 2.7.4.25). Catalysed by CMP/dCMP kinase: cmk (QWT68_06390).
dUDP <=> dUMP. ATP + dUMP <=> ADP + dUDP (R02098, EC 2.7.4.9). Catalysed by dTMP kinase: tmk.
D-Lysine <=> 6-Amino-2-oxohexanoate. D-Lysine + 2-Oxo acid <=> 6-Amino-2-oxohexanoate + D-Amino acid (R02851, EC 2.6.1.21). Catalysed by D-alanine transaminase: dat.
L-Serine <=> Dehydroalanine. L-Serine <=> Dehydroalanine + H2O (R00590, EC 4.3.1.17). Catalysed by L-serine dehydratase: sdaAA, sdaAB.
L-Serine <=> 5,10-Methylenetetrahydromethanopterin. L-Serine + 5,6,7,8-Tetrahydromethanopterin <=> 5,10-Methylenetetrahydromethanopterin + Glycine + H2O (R09099, EC 2.1.2.1). Catalysed by glycine hydroxymethyltransferase: glyA.
Uroporphyrinogen I <=> Coproporphyrinogen I. Uroporphyrinogen I <=> Coproporphyrinogen I + 4 CO2 (R04972, EC 4.1.1.37). Catalysed by uroporphyrinogen decarboxylase: hemE.
Heme <=> Heme O. Heme + H2O + trans,trans-Farnesyl diphosphate <=> Heme O + Diphosphate (R07411, EC 2.5.1.141). Catalysed by heme o synthase: cyoE (QWT68_02465), cyoE (QWT68_07655).
Hydroxyproline <=> L-1-Pyrroline-3-hydroxy-5-carboxylate. Hydroxyproline + NAD+ <=> L-1-Pyrroline-3-hydroxy-5-carboxylate + NADH + H+ (R03291, EC 1.5.1.2). Catalysed by pyrroline-5-carboxylate reductase: proC.
Hydroxyproline <=> L-1-Pyrroline-3-hydroxy-5-carboxylate. Hydroxyproline + NADP+ <=> L-1-Pyrroline-3-hydroxy-5-carboxylate + NADPH + H+ (R03293, EC 1.5.1.2). Catalysed by pyrroline-5-carboxylate reductase: proC.
alpha-D-Ribose 1-phosphate <=> D-Ribose 5-phosphate (R01057, EC 5.4.2.7). Catalysed by phosphopentomutase: deoB (QWT68_06545).
UMP <=> Uracil. UMP + Diphosphate <=> Uracil + 5-Phospho-alpha-D-ribose 1-diphosphate (R00966, EC 2.4.2.9). Catalysed by uracil phosphoribosyltransferase: upp (QWT68_10500); pyrimidine operon attenuation protein / uracil phosphoribosyltransferase: pyrR (QWT68_07380).
UMP <=> Uridine. UTP + Uridine <=> UDP + UMP (R00967). Catalysed by uridine kinase: udk.
UMP <=> Uridine. GTP + Uridine <=> GDP + UMP (R00968, EC 2.7.1.48). Catalysed by uridine kinase: udk.
UMP <=> Uridine. ITP + Uridine <=> IDP + UMP (R00970). Catalysed by uridine kinase: udk.
UMP <=> Uridine. dGTP + Uridine <=> dGDP + UMP (R01880). Catalysed by uridine kinase: udk.
UMP <=> Uridine. dTTP + Uridine <=> dTDP + UMP (R02097). Catalysed by uridine kinase: udk.
UMP <=> Uridine. dCTP + Uridine <=> dCDP + UMP (R02327). Catalysed by uridine kinase: udk.
UMP <=> Uridine. dUTP + Uridine <=> dUDP + UMP (R02332). Catalysed by uridine kinase: udk.
Thiamin diphosphate <=> Thiamin monophosphate. Thiamin diphosphate + H2O <=> Thiamin monophosphate + Orthophosphate (R00615, EC 3.6.1.-). Catalysed by ribosome biogenesis GTPase / thiamine phosphate phosphatase: rsgA.
Links Menaquinol and Menaquinone. 2 Menaquinol + Oxygen + n H+ <=> 2 Menaquinone + 2 H2O + n H+ (R09492, EC 7.1.1.5). Catalysed by cytochrome aa3-600 menaquinol oxidase subunit II: qoxA (QWT68_00790); cytochrome aa3-600 menaquinol oxidase subunit III: qoxC (QWT68_00780); cytochrome aa3-600 menaquinol oxidase subunit IV: qoxD (QWT68_00775).
Menaquinone <=> Menaquinol. Menaquinone + H+ + NADH <=> Menaquinol + NAD+ (R02964, EC 1.6.5.2). Catalysed by NAD(P)H dehydrogenase (quinone): wrbA (QWT68_13050).
Links Ubiquinol and Ubiquinone. 2 Ubiquinol + Oxygen + 4 H+ <=> 2 Ubiquinone + 2 H2O + 4 H+ (R11325, EC 7.1.1.7). Catalysed by cytochrome bd ubiquinol oxidase subunit II: QWT68_15450.
UDP-N-acetylmuramoyl-L-alanyl-gamma-D-glutamyl-meso-2,6-diaminopimelate <=> UDP-N-acetylmuramoyl-L-alanyl-D-glutamyl-6-carboxy-L-lysyl-D-alanyl-D-alanine. ATP + UDP-N-acetylmuramoyl-L-alanyl-gamma-D-glutamyl-meso-2,6-diaminopimelate + D-Alanyl-D-alanine <=> ADP + Orthophosphate + UDP-N-acetylmuramoyl-L-alanyl-D-glutamyl-6-carboxy-L-lysyl-D-alanyl-D-alanine (R04617, EC 6.3.2.10). Catalysed by UDP-N-acetylmuramoyl-tripeptide--D-alanyl-D-alanine ligase: murF (QWT68_14125).
UDP-N-acetylmuramoyl-L-alanyl-D-glutamyl-6-carboxy-L-lysyl-D-alanyl-D-alanine <=> Undecaprenyl-diphospho-N-acetylmuramoyl-L-alanyl-D-glutamyl-meso-2,6-diaminopimeloyl-D-alanyl-D-alanine. UDP-N-acetylmuramoyl-L-alanyl-D-glutamyl-6-carboxy-L-lysyl-D-alanyl-D-alanine + di-trans,poly-cis-Undecaprenyl phosphate <=> UMP + Undecaprenyl-diphospho-N-acetylmuramoyl-L-alanyl-D-glutamyl-meso-2,6-diaminopimeloyl-D-alanyl-D-alanine (R05630, EC 2.7.8.13). Catalysed by phospho-N-acetylmuramoyl-pentapeptide-transferase: mraY (QWT68_07485).
2,5-Dioxopentanoate <=> 2-Oxoglutarate. 2,5-Dioxopentanoate + NAD+ + H2O <=> 2-Oxoglutarate + NADH + H+ (R11768, EC 1.2.1.-). Catalysed by alpha-ketoglutaric semialdehyde dehydrogenase: QWT68_11065.
L-Formylkynurenine <=> Formylanthranilate. L-Formylkynurenine + H2O <=> Formylanthranilate + L-Alanine (R03936, EC 3.7.1.3). Catalysed by kynureninase: kynU.
Formylanthranilate <=> Anthranilate. Formylanthranilate + H2O <=> Formate + Anthranilate (R00988, EC 3.5.1.9). Catalysed by arylformamidase: kynB.
Anthranilate <=> L-Kynurenine. L-Kynurenine + H2O <=> Anthranilate + L-Alanine (R00987, EC 3.7.1.3). Catalysed by kynureninase: kynU.
3-Hydroxyanthranilate <=> Cinnavalininate. 2 3-Hydroxyanthranilate + 4 Oxygen <=> Cinnavalininate + 2 Superoxide + 2 Hydrogen peroxide + 2 H+ (R02670, EC 1.11.1.6). Catalysed by catalase: QWT68_02325, QWT68_03220, QWT68_15225.
Nicotinate D-ribonucleoside <=> Nicotinate. Nicotinate D-ribonucleoside + Orthophosphate <=> Nicotinate + alpha-D-Ribose 1-phosphate + H+ (R02295, EC 2.4.2.1). Catalysed by purine-nucleoside phosphorylase: deoD.
dGDP <=> dGTP. dGTP + Pyruvate <=> dGDP + Phosphoenolpyruvate (R01858, EC 2.7.1.40). Catalysed by pyruvate kinase: pyk.
dGDP <=> dGMP. ATP + dGMP <=> ADP + dGDP (R02090, EC 2.7.4.8). Catalysed by guanylate kinase: gmk.
dCDP <=> dCMP. ATP + dCMP <=> ADP + dCDP (R01665, EC 2.7.4.25). Catalysed by CMP/dCMP kinase: cmk.
L-Alanine <=> Pyruvate. L-Alanine + NAD+ + H2O <=> Pyruvate + Ammonia + NADH + H+ (R00396, EC 1.4.1.1). Catalysed by alanine dehydrogenase: ald (QWT68_03015).
L-Alanine <=> D-Alanine (R00401, EC 5.1.1.1). Catalysed by alanine racemase: alr (QWT68_14170).
D-Arginine <=> 5-Guanidino-2-oxopentanoate. D-Arginine + 2-Oxo acid <=> 5-Guanidino-2-oxopentanoate + D-Amino acid (R02924, EC 2.6.1.21). Catalysed by D-alanine transaminase: dat.
Indole <=> L-Tryptophan. L-Serine + Indole <=> L-Tryptophan + H2O (R00674, EC 4.2.1.20). Catalysed by tryptophan synthase alpha chain: trpA; tryptophan synthase beta chain: trpB.
Pyridoxamine phosphate <=> Pyridoxamine. ATP + Pyridoxamine <=> ADP + Pyridoxamine phosphate (R02493, EC 2.7.1.35). Catalysed by pyridoxine kinase: QWT68_03545, thiD.
O-Phospho-L-serine <=> L-Cysteine. O-Phospho-L-serine + Hydrogen sulfide <=> L-Cysteine + Orthophosphate (R07274, EC 2.5.1.47). Catalysed by cysteine synthase: cysK.
Thiamine <=> 5-(2-Hydroxyethyl)-4-methylthiazole + 4-Amino-5-hydroxymethyl-2-methylpyrimidine. Thiamine + H2O <=> 4-Amino-5-hydroxymethyl-2-methylpyrimidine + 5-(2-Hydroxyethyl)-4-methylthiazole + H+ (R02133, EC 3.5.99.2). Catalysed by thiaminase (transcriptional activator TenA): tenA (QWT68_13040).
4-Amino-5-aminomethyl-2-methylpyrimidine <=> 4-Amino-5-hydroxymethyl-2-methylpyrimidine. 4-Amino-5-aminomethyl-2-methylpyrimidine + H2O <=> 4-Amino-5-hydroxymethyl-2-methylpyrimidine + Ammonia (R09993, EC 3.5.99.2). Catalysed by thiaminase (transcriptional activator TenA): tenA.
Biotin <=> Biotinyl-5'-AMP. ATP + Biotin <=> Diphosphate + Biotinyl-5'-AMP (R01074, EC 6.3.4.15). Catalysed by BirA family transcriptional regulator, biotin operon repressor / biotin---[acetyl-CoA-carboxylase] ligase: QWT68_06215.
Biotinyl-5'-AMP <=> Holo-[carboxylase]. Biotinyl-5'-AMP + Apo-[carboxylase] <=> AMP + Holo-[carboxylase] (R05145, EC 6.3.4.15). Catalysed by BirA family transcriptional regulator, biotin operon repressor / biotin---[acetyl-CoA-carboxylase] ligase: QWT68_06215.
(S)-Ureidoglycolate <=> Oxalureate. (S)-Ureidoglycolate + NAD+ <=> Oxalureate + NADH + H+ (R02935, EC 1.1.1.350). Catalysed by ureidoglycolate dehydrogenase (NAD+): allD (QWT68_12570).
(S)-Ureidoglycolate <=> Oxalureate. (S)-Ureidoglycolate + NADP+ <=> Oxalureate + NADPH + H+ (R02936, EC 1.1.1.154). Catalysed by ureidoglycolate dehydrogenase (NAD+): allD.
S-(Hydroxymethyl)glutathione <=> S-Formylglutathione. S-(Hydroxymethyl)glutathione + NAD+ <=> S-Formylglutathione + NADH + H+ (R06983, EC 1.1.1.284). Catalysed by S-(hydroxymethyl)glutathione dehydrogenase / alcohol dehydrogenase: QWT68_00605.
Propanoate <=> Propanoyl-CoA. ATP + Propanoate + CoA <=> AMP + Diphosphate + Propanoyl-CoA (R00925, EC 6.2.1.1). Catalysed by acetyl-CoA synthetase: QWT68_02980.
D-Tagatose 6-phosphate <=> D-Tagatose 1,6-bisphosphate. D-Tagatose 6-phosphate + ATP <=> D-Tagatose 1,6-bisphosphate + ADP (R03236, EC 2.7.1.11). Catalysed by 6-phosphofructokinase 1: pfkA.
D-Tagatose 6-phosphate <=> D-Tagatose 1,6-bisphosphate. CTP + D-Tagatose 6-phosphate <=> CDP + D-Tagatose 1,6-bisphosphate (R03237, EC 2.7.1.11). Catalysed by 6-phosphofructokinase 1: pfkA.
D-Tagatose 6-phosphate <=> D-Tagatose 1,6-bisphosphate. UTP + D-Tagatose 6-phosphate <=> UDP + D-Tagatose 1,6-bisphosphate (R03238, EC 2.7.1.11). Catalysed by 6-phosphofructokinase 1: pfkA.
D-Tagatose 6-phosphate <=> D-Tagatose 1,6-bisphosphate. ITP + D-Tagatose 6-phosphate <=> IDP + D-Tagatose 1,6-bisphosphate (R03239, EC 2.7.1.11). Catalysed by 6-phosphofructokinase 1: pfkA.
5-Hydroxy-N-formylkynurenine <=> 5-Hydroxykynurenine. 5-Hydroxy-N-formylkynurenine + H2O <=> 5-Hydroxykynurenine + Formate (R04911, EC 3.5.1.9). Catalysed by arylformamidase: kynB.
3,4-Dihydroxymandelaldehyde <=> 3,4-Dihydroxyphenylethyleneglycol. 3,4-Dihydroxyphenylethyleneglycol + NAD+ <=> 3,4-Dihydroxymandelaldehyde + NADH + H+ (R04880, EC 1.1.1.1). Catalysed by S-(hydroxymethyl)glutathione dehydrogenase / alcohol dehydrogenase: QWT68_00605.
N-Methylhydantoin <=> N-Carbamoylsarcosine. ATP + N-Methylhydantoin + 2 H2O <=> ADP + Orthophosphate + N-Carbamoylsarcosine (R03187, EC 3.5.2.14). Catalysed by N-methylhydantoinase A: QWT68_09550.
L-Glutamate 5-semialdehyde <=> L-Glutamate. L-Glutamate 5-semialdehyde + NAD+ + H2O <=> L-Glutamate + NADH + H+ (R00245, EC 1.2.1.88). Catalysed by 1-pyrroline-5-carboxylate dehydrogenase: pruA.
sn-Glycerol 3-phosphate <=> Glycerol. ATP + Glycerol <=> ADP + sn-Glycerol 3-phosphate (R00847, EC 2.7.1.30). Catalysed by glycerol kinase: glpK (QWT68_09030), glpK (QWT68_09900).
sn-Glycerol 3-phosphate <=> 1-Acyl-sn-glycerol 3-phosphate. Acyl phosphate + sn-Glycerol 3-phosphate <=> 1-Acyl-sn-glycerol 3-phosphate + Orthophosphate (R12241, EC 2.3.1.275). Catalysed by acyl phosphate:glycerol-3-phosphate acyltransferase: plsY (QWT68_04945).
Diglucosyldiacylglycerol <=> Glycerophosphoglycoglycerolipid. Phosphatidylglycerol + Diglucosyldiacylglycerol <=> 1,2-Diacyl-sn-glycerol + Glycerophosphoglycoglycerolipid (R05081, EC 2.7.8.20). Catalysed by lipoteichoic acid synthase: QWT68_05635.
alpha-Kojibiosyldiacylglycerol <=> Glycerophosphoglycoglycerolipid. Phosphatidylglycerol + alpha-Kojibiosyldiacylglycerol <=> 1,2-Diacyl-sn-glycerol + Glycerophosphoglycoglycerolipid (R10849, EC 2.7.8.20). Catalysed by lipoteichoic acid synthase: QWT68_05635.
N-Acetyl-D-glucosamine 6-phosphate <=> D-Glucosamine 6-phosphate. N-Acetyl-D-glucosamine 6-phosphate + H2O <=> D-Glucosamine 6-phosphate + Acetate (R02059, EC 3.5.1.25). Catalysed by N-acetylglucosamine-6-phosphate deacetylase: nagA (QWT68_12800).
N-Acetyl-D-glucosamine 6-phosphate <=> N-Acetylmuramic acid 6-phosphate. (R)-Lactate + N-Acetyl-D-glucosamine 6-phosphate <=> N-Acetylmuramic acid 6-phosphate + H2O (R08555, EC 4.2.1.126). Catalysed by N-acetylmuramic acid 6-phosphate etherase: murQ (QWT68_09065).
CDP-diacylglycerol <=> Phosphatidylglycerophosphate. CDP-diacylglycerol + sn-Glycerol 3-phosphate <=> CMP + Phosphatidylglycerophosphate (R01801, EC 2.7.8.5). Catalysed by CDP-diacylglycerol---glycerol-3-phosphate 3-phosphatidyltransferase: pgsA (QWT68_06730).
Cardiolipin <=> Phosphatidylglycerol. 2 Phosphatidylglycerol <=> Cardiolipin + Glycerol (R07390, EC 2.7.8.-). Catalysed by cardiolipin synthase A/B: cls (QWT68_14100).
D-Ornithine <=> 5-Amino-2-oxopentanoic acid. D-Ornithine + 2-Oxo acid <=> 5-Amino-2-oxopentanoic acid + D-Amino acid (R02459, EC 2.6.1.21). Catalysed by D-alanine transaminase: dat.
ITP <=> IDP. ATP + IDP <=> ADP + ITP (R00722, EC 2.7.4.6). Catalysed by nucleoside-diphosphate kinase: ndk.
Ethanol <=> Acetaldehyde. Ethanol + NAD+ <=> Acetaldehyde + NADH + H+ (R00754, EC 1.1.1.1). Catalysed by S-(hydroxymethyl)glutathione dehydrogenase / alcohol dehydrogenase: QWT68_00605.
D-Ribose <=> D-Ribose 5-phosphate. ATP + D-Ribose <=> ADP + D-Ribose 5-phosphate (R01051, EC 2.7.1.15). Catalysed by ribokinase: rbsK (QWT68_09345).
Deoxycytidine <=> dCMP. ATP + Deoxycytidine <=> ADP + dCMP (R01666, EC 2.7.1.74). Catalysed by deoxyadenosine/deoxycytidine kinase: QWT68_12010.
Butanoylphosphate <=> Butanoic acid. ATP + Butanoic acid <=> ADP + Butanoylphosphate (R01688, EC 2.7.2.7). Catalysed by butyrate kinase: buk (QWT68_05395).
2-Keto-D-gluconic acid <=> D-Gluconic acid. D-Gluconic acid + FAD <=> 2-Keto-D-gluconic acid + FADH2 (R01741, EC 1.1.99.3). Catalysed by gluconate 2-dehydrogenase alpha chain: QWT68_09735.
O-Acetyl-L-homoserine <=> L-Homoserine. Acetyl-CoA + L-Homoserine <=> CoA + O-Acetyl-L-homoserine (R01776, EC 2.3.1.31). Catalysed by homoserine O-succinyltransferase/O-acetyltransferase: metA.
Nicotinamide-beta-riboside <=> Nicotinamide. Nicotinamide-beta-riboside + Orthophosphate <=> Nicotinamide + alpha-D-Ribose 1-phosphate (R02294, EC 2.4.2.1). Catalysed by purine-nucleoside phosphorylase: deoD.
Deoxyuridine <=> Uracil. Deoxyuridine + Orthophosphate <=> Uracil + 2-Deoxy-D-ribose 1-phosphate (R02484, EC 2.4.2.1). Catalysed by purine-nucleoside phosphorylase: deoD.
2-Deoxy-D-ribose 1-phosphate <=> 2-Deoxy-D-ribose 5-phosphate (R02749, EC 5.4.2.7). Catalysed by phosphopentomutase: deoB.
2-Deoxy-D-ribose 5-phosphate <=> D-Glyceraldehyde 3-phosphate. 2-Deoxy-D-ribose 5-phosphate <=> D-Glyceraldehyde 3-phosphate + Acetaldehyde (R01066, EC 4.1.2.4). Catalysed by deoxyribose-phosphate aldolase: deoC (QWT68_05860).
2-Deoxy-D-ribose 5-phosphate <=> Deoxyribose. 2-Deoxy-D-ribose 5-phosphate + ADP <=> Deoxyribose + ATP (R02750, EC 2.7.1.15). Catalysed by ribokinase: rbsK.
(3R)-3-Hydroxyacyl-[acyl-carrier protein] <=> trans-2,3-Dehydroacyl-[acyl-carrier protein]. (3R)-3-Hydroxyacyl-[acyl-carrier protein] <=> trans-2,3-Dehydroacyl-[acyl-carrier protein] + H2O (R10208, EC 4.2.1.59). Catalysed by 3-hydroxyacyl-[acyl-carrier-protein] dehydratase: fabZ.
UDP-N-acetylmuramoyl-L-alanine <=> UDP-N-acetylmuramoyl-L-alanyl-D-glutamate. ATP + UDP-N-acetylmuramoyl-L-alanine + D-Glutamate <=> ADP + Orthophosphate + UDP-N-acetylmuramoyl-L-alanyl-D-glutamate (R02783, EC 6.3.2.9). Catalysed by UDP-N-acetylmuramoylalanine--D-glutamate ligase: murD (QWT68_07480).
UDP-N-acetylmuramoyl-L-alanyl-gamma-D-glutamyl-L-lysine <=> UDPMurNAc(oyl-L-Ala-D-gamma-Glu-L-Lys-D-Ala-D-Ala). ATP + UDP-N-acetylmuramoyl-L-alanyl-gamma-D-glutamyl-L-lysine + D-Alanyl-D-alanine <=> ADP + Orthophosphate + UDPMurNAc(oyl-L-Ala-D-gamma-Glu-L-Lys-D-Ala-D-Ala) (R04573, EC 6.3.2.10). Catalysed by UDP-N-acetylmuramoyl-tripeptide--D-alanyl-D-alanine ligase: murF.
UDPMurNAc(oyl-L-Ala-D-gamma-Glu-L-Lys-D-Ala-D-Ala) <=> MurAc(oyl-L-Ala-D-gamma-Glu-L-Lys-D-Ala-D-Ala)-diphospho-undecaprenol. UDPMurNAc(oyl-L-Ala-D-gamma-Glu-L-Lys-D-Ala-D-Ala) + di-trans,poly-cis-Undecaprenyl phosphate <=> UMP + MurAc(oyl-L-Ala-D-gamma-Glu-L-Lys-D-Ala-D-Ala)-diphospho-undecaprenol (R05629, EC 2.7.8.13). Catalysed by phospho-N-acetylmuramoyl-pentapeptide-transferase: mraY.
UDP-N-acetylmuramoyl-L-alanine <=> UDP-N-acetylmuramate. ATP + UDP-N-acetylmuramate + L-Alanine <=> ADP + Orthophosphate + UDP-N-acetylmuramoyl-L-alanine (R03193, EC 6.3.2.8). Catalysed by UDP-N-acetylmuramate--alanine ligase: murC (QWT68_02885).
D-Allose 6-phosphate <=> D-Allulose 6-phosphate (R09030, EC 5.3.1.6). Catalysed by ribose 5-phosphate isomerase B: rpiB.
Hydrogen selenide <=> Selenophosphoric acid. ATP + Hydrogen selenide + H2O <=> AMP + Selenophosphoric acid + Orthophosphate (R03595, EC 2.7.9.3). Catalysed by selenide, water dikinase: selD (QWT68_04315).
Phylloquinone <=> Phylloquinol. Phylloquinone + NADH + H+ <=> Phylloquinol + NAD+ (R03816, EC 1.6.5.2). Catalysed by NAD(P)H dehydrogenase (quinone): wrbA.
Glutaminyl-tRNA <=> L-Glutamyl-tRNA(Gln). Glutaminyl-tRNA + L-Glutamate + Orthophosphate + ADP <=> L-Glutamyl-tRNA(Gln) + L-Glutamine + ATP + H2O (R03905, EC 6.3.5.7). Catalysed by aspartyl-tRNA(Asn)/glutamyl-tRNA(Gln) amidotransferase subunit A: gatA (QWT68_15420); aspartyl-tRNA(Asn)/glutamyl-tRNA(Gln) amidotransferase subunit B: gatB (QWT68_15425); aspartyl-tRNA(Asn)/glutamyl-tRNA(Gln) amidotransferase subunit C: gatC (QWT68_15415).
L-Glutamyl-tRNA(Gln) <=> L-Glutamate. ATP + L-Glutamate + tRNA(Gln) <=> AMP + Diphosphate + L-Glutamyl-tRNA(Gln) (R03651, EC 6.1.1.24). Catalysed by nondiscriminating glutamyl-tRNA synthetase: gltX.
2-Methylbut-2-enoyl-CoA <=> (S)-2-Methylbutanoyl-CoA. (S)-2-Methylbutanoyl-CoA + Acceptor <=> 2-Methylbut-2-enoyl-CoA + Reduced acceptor (R03172, EC 1.3.8.1). Catalysed by butyryl-CoA dehydrogenase: QWT68_10630.
L-Selenocystathionine <=> Selenohomocysteine. L-Selenocystathionine + H2O <=> Selenohomocysteine + Ammonia + Pyruvate (R04941, EC 4.4.1.13). Catalysed by cysteine-S-conjugate beta-lyase: QWT68_02045, QWT68_03910.
Selenohomocysteine <=> L-Selenomethionine. Selenohomocysteine + 5-Methyltetrahydropteroyltri-L-glutamate <=> L-Selenomethionine + Tetrahydropteroyltri-L-glutamate (R09365, EC 2.1.1.13). Catalysed by 5-methyltetrahydrofolate--homocysteine methyltransferase: metH.
L-Selenomethionine <=> Selenomethionyl-tRNA(Met). ATP + L-Selenomethionine + tRNA(Met) <=> AMP + Diphosphate + Selenomethionyl-tRNA(Met) (R04773, EC 6.1.1.10). Catalysed by methionyl-tRNA synthetase: metG (QWT68_11840).
trans-3-Chloroallyl aldehyde <=> trans-3-Chloro-2-propene-1-ol. trans-3-Chloro-2-propene-1-ol + NAD+ <=> trans-3-Chloroallyl aldehyde + NADH + H+ (R05233, EC 1.1.1.1). Catalysed by S-(hydroxymethyl)glutathione dehydrogenase / alcohol dehydrogenase: QWT68_00605.
cis-3-Chloroallyl aldehyde <=> cis-3-Chloro-2-propene-1-ol. cis-3-Chloro-2-propene-1-ol + NAD+ <=> cis-3-Chloroallyl aldehyde + NADH + H+ (R05234, EC 1.1.1.1). Catalysed by S-(hydroxymethyl)glutathione dehydrogenase / alcohol dehydrogenase: QWT68_00605.
Adipyl-CoA <=> 5-Carboxy-2-pentenoyl-CoA. Adipyl-CoA + FAD <=> 5-Carboxy-2-pentenoyl-CoA + FADH2 (R06943, EC 1.3.99.-). Catalysed by acyl-CoA dehydrogenase: QWT68_03870.
Acyl-[acyl-carrier protein] <=> Acyl phosphate. Acyl-[acyl-carrier protein] + Orthophosphate <=> Acyl phosphate + Acyl-carrier protein (R12240, EC 2.3.1.274). Catalysed by phosphate acyltransferase: plsX (QWT68_07235).
Acyl-[acyl-carrier protein] + Malonyl-[acyl-carrier protein] <=> 3-Oxoacyl-[acyl-carrier protein] + CO2 + Acyl-carrier protein (R02768, EC 2.3.1.179). Catalysed by 3-oxoacyl-[acyl-carrier-protein] synthase II: fabF.

Other genes on the map
atpB (QWT68_10485): F-type H+-transporting ATPase subunit a [K02108]
atpF (QWT68_10475): F-type H+-transporting ATPase subunit b [K02109]
atpE (QWT68_10480): F-type H+-transporting ATPase subunit c [K02110]
atpA (QWT68_10465): F-type H+/Na+-transporting ATPase subunit alpha [K02111; EC 7.1.2.2, 7.2.2.1]
atpD (QWT68_10455): F-type H+/Na+-transporting ATPase subunit beta [K02112; EC 7.1.2.2, 7.2.2.1]
atpG (QWT68_10460): F-type H+-transporting ATPase subunit gamma [K02115]
crtI (QWT68_03925): diapolycopene oxygenase [K10210; EC 1.14.99.44]

Name of this pathway: Metabolic pathways - Sporosarcina trichiuri
KEGG pathway strb01100

Modules complete in this genome
Lysine biosynthesis, DAP dehydrogenase pathway, aspartate => lysine (M00526)
Valine/isoleucine biosynthesis, pyruvate => valine / 2-oxobutanoate => isoleucine (M00019)
Cysteine biosynthesis, serine => cysteine (M00021)
Shikimate pathway, phosphoenolpyruvate + erythrose-4P => chorismate (M00022)
Riboflavin biosynthesis, plants and bacteria, GTP => riboflavin/FMN/FAD (M00125)
Adenine ribonucleotide biosynthesis, IMP => ADP,ATP (M00049)
Guanine ribonucleotide biosynthesis, IMP => GDP,GTP (M00050)
beta-Oxidation, acyl-CoA synthesis (M00086)
Citrate cycle, first carbon oxidation, oxaloacetate => 2-oxoglutarate (M00010)
Citrate cycle, second carbon oxidation, 2-oxoglutarate => oxaloacetate (M00011)
Glycolysis, core module involving three-carbon compounds (M00002)
Gluconeogenesis, oxaloacetate => fructose-6P (M00003)
Pantothenate biosynthesis, valine/L-aspartate => pantothenate (M00119)
Pentose phosphate pathway, non-oxidative phase, fructose-6P => ribose-5P (M00007)
Coenzyme A biosynthesis, pantothenate => CoA (M00120)
Cytochrome aa3-600 menaquinol oxidase (M00416)
Isoleucine biosynthesis, threonine => 2-oxobutanoate => isoleucine (M00570)
F-type ATPase, prokaryotes and chloroplasts (M00157)
Leucine biosynthesis, 2-oxoisovalerate => 2-oxoisocaproate (M00432)
Fatty acid biosynthesis, elongation (M00083)
Pyruvate oxidation, pyruvate => acetyl-CoA (M00307)
Phosphatidylethanolamine (PE) biosynthesis, PA => PS => PE (M00093)
Lipoic acid biosynthesis, animals and bacteria, octanoyl-ACP => dihydrolipoyl-H => dihydrolipoyl-E2 (M00883)
Proline metabolism (M00972)
UDP-GlcNAc biosynthesis, prokaryotes, Fru-6P => UDP-GlcNAc (M00909)
Thiamine salvage pathway, HMP/HET => TMP (M00899)
UDP-MurNAc biosynthesis, Fru-6P => UDP-MurNAc (M00995)
UDP-ManNAcA biosynthesis, UDP-GlcNAc => UDP-ManNAcA (M01014)
